filtered-Reactions.tbl (DriesClose/Validation-PaRMMoSaHN): methanol oxidation to formaldehyde IV
Organism: an organism or community that the file does not name
3 reactions and 1 gene.

1. hydrogen-peroxide:hydrogen-peroxide oxidoreductase, EC 1.11.1.6, 1.11.1.21
   2 H2O2 → 2 H2O + O2  (cytosol)
   Genes: BCPNCO_14335

2. methanol:hydrogen-peroxide oxidoreductase, EC 1.11.1.6, 1.11.1.21
   H2O2 + Methanol → 2 H2O + Formaldehyde  (cytosol)
   Genes: BCPNCO_14335

3. Hydorogen-peroxide:hydrogen-peroxide oxidoreductase, EC 1.11.1.6, 1.11.1.21
   4 O2 + 2 3-Hydroxyanthranilate → 2 H+ + 2 H2O2 + 2 O2- + Cinnavalininate  (cytosol)
   Genes: BCPNCO_14335